One subsystem of M_xanthus_V3_hdca_efflux_Alone_C (BondonMickael/M_xanthus-E_coli-Predation), a genome-scale metabolic model of an organism or community that the file does not name: 3 reactions and 5 genes.
The model file names no subsystems; reactions are grouped by the subsystem or pathway that their identifiers have in BiGG, VMH, KEGG or MetaCyc, so a group may be only a fragment of its pathway.

reaction | equation | compartment | EC | gene rule | PMID
aminopeptidase | gly-asp-L + H2O <=> L-Aspartate + Glycine | cytosol | 3.4.13.18 | (MXAN_6714 and MXAN_7084) or MXAN_4963 or MXAN_6822 or MXAN_1160 or MXAN_1160 | -
Gly-Phe aminopeptidase | Gly-Phe + H2O <=> Glycine + L-Phenylalanine | cytosol | 3.4.11.2 | (MXAN_6714 and MXAN_7084) or MXAN_4963 or MXAN_6822 or MXAN_1160 or MXAN_1160 | -
methionyl aminopeptidase [c] | gly-glu-L + H2O <=> L-Glutamate + Glycine | cytosol | - | (MXAN_6714 and MXAN_7084) or MXAN_4963 or MXAN_6822 or MXAN_1160 or MXAN_1160 | -

Genes: MXAN_6714, MXAN_7084, MXAN_4963, MXAN_6822, MXAN_1160

Subsystem: Amino Acid Metabolism